Degradation of aromatic compounds - Chlamydia psittaci 02DC15
KEGG pathway chi01220
Organism: Chlamydia psittaci 02DC15 (Prokaryotes > Bacteria > Chlamydiota > Chlamydia)
The steps and any description are KEGG's general ones. This genome's genes are matched to them by orthology.
Only part of this genome's gene assignments is listed here.
Class: Pathway map

Microorganisms are known to be capable of degrading diverse chemical substances including man-made chemicals in the environment that are mostly aromatic compounds. This diagram illustrates combination patterns of reaction modules for biodegradation of aromatic compounds, consisting of three main types of ring dihydroxylation modules, followed by meta- or ortho-cleavage modules, together with an optional preprocessing module for converting methyl group to carboxyl group on the aromatic ring.

Reactions
Phenol => 4-Hydroxybenzoate. 4-Hydroxybenzoate <=> Phenol + CO2 (R01238, EC 4.1.1.61). Catalysed by flavin prenyltransferase: CPS0B_0562.
